AGORA2 Escherichia coli KTE208: Cell wall biosynthesis
Organism: Escherichia coli KTE208
40 reactions and 40 genes.

1. R07384 (CDPEAS)
   CMP + 2 proton + Plasmenylethanolamine ⇌ 1-Alkenyl-2-acylglycerol + CDP-ethanolamine(1-)  (cytosol)
   Genes: WP_000964122.1 or A15Q_RS22965

2. Ethanolamine ammonia-lyase (ETHAAL), EC 4.3.1.7
   Ethanolamine → Acetaldehyde + Ammonium  (cytosol)
   Genes: (A15Q_RS10350 or WP_000769961.1) or (WP_000372321.1 or A15Q_RS10355) or (A15Q_RS17045 or WP_000423742.1)

3. Ethanolamine phosphorylase (ETHAP), EC 4.99.1.-
   Ethanolamine + hydrogenphosphate → (2-Aminoethyl)phosphonate + Hydrogen peroxide  (cytosol)
   Genes: A15Q_RS05385

4. glucosamine-1-phosphate N-acetyltransferase (G1PACT), EC 2.3.1.157
   Acetyl-CoA + D-Glucosamine 1-phosphate → N-Acetyl-D-glucosamine 1-phosphate + Coenzyme A + proton  (cytosol)
   Genes: 1181754.3.4436_5_4.peg

5. glutamine synthetase (uaaAgld) (GLNSP1), EC 6.3.1.2
   ATP + Ammonium + Undecaprenyl-diphospho-N-acetylmuramoyl-(N-acetylglucosamine)-L-alanyl-D-glutamyl-L-lysyl-D-alanyl-D-alanine → ADP + proton + hydrogenphosphate + Undecaprenyl-diphospho-N-acetylmuramoyl-(N-acetylglucosamine)-L-alanyl-D-glutaminyl-L-lysyl-D-alanyl-D-alanine  (cytosol)
   Genes: A15Q_RS02675

6. 3-hydroxybutyryl-CoA dehydrogenase (HBCD), EC 1.1.1.157
   3-hydroxyadipyl-CoA + Nicotinamide adenine dinucleotide → 2 proton + Nicotinamide adenine dinucleotide - reduced + 3-Oxoadipyl-CoA  (cytosol)

7. Hexadecanoyl(palmitoyl)-glycerol-3-phosphate O-acyltransferase (HDG3PACT)
   Glycerol 3-phosphate + fa6coa,Iso-C16:0 CoA Isohexadecanoyl-CoA ⇌ 1-hexadecanoyl-sn-glycerol 3-phosphate + Coenzyme A  (cytosol)
   Genes: (WP_001272796.1 or A15Q_RS01795) or (A15Q_RS17570 and A15Q_RS06780)

8. phosphoglucosamine mutase (PGAMT), EC 5.4.2.10
   D-Glucosamine 1-phosphate ⇌ D-Glucosamine 6-phosphate  (cytosol)
   Genes: 1181754.3.3834_3.peg

9. Stearoyl-glycerol-3-phosphate O-acyltransferase (SGAT)
   Glycerol 3-phosphate + Stearoyl-CoA (n-C18:0CoA) → 1-octadecanoyl-sn-glycerol 3-phosphate + Coenzyme A  (cytosol)
   Genes: (WP_001272796.1 or A15Q_RS01795) or (A15Q_RS06780 and A15Q_RS17570)

10. Tetradecanoyl-CoA(myristoyl)-glycerol-3-phosphate O-acyltransferase (TDG3PACT)
   Glycerol 3-phosphate + Tetradecanoyl-CoA (n-C14:0CoA) ⇌ 1-tetradecanoyl-sn-glycerol 3-phosphate + Coenzyme A  (cytosol)
   Genes: (WP_001272796.1 or A15Q_RS01795) or (A15Q_RS17570 and A15Q_RS06780)

11. dTDP-4-amino-4,6-dideoxy-D-glucose transaminase (TDPAGTA), EC 2.6.1.59
   dTDP-4-dehydro-6-deoxy-alpha-D-glucose(2-) + L-glutamate → 2-Oxoglutarate + dTDP-4-amino-4,6-dideoxy-D-galactose  (cytosol)
   Genes: A15Q_RS03060

12. dTDP-4-amino-4,6-dideoxy-D-glucose acetyltransferase (TDPADGAT), EC 2.3.1.210
   Acetyl-CoA + dTDP-4-amino-4,6-dideoxy-D-galactose → Coenzyme A + dTDP-4-acetamido-4,6-dideoxy-D-galactose + proton  (cytosol)
   Genes: A15Q_RS03065

13. DTDP-4-Dehydrorhamnose 3, 5-Epimerase (TDPDRE), EC 5.1.3.13
   dTDP-4-dehydro-6-deoxy-alpha-D-glucose(2-) → dTDP-4-dehydro-6-deoxy-L-mannose(2-)  (cytosol)
   Genes: WP_001100793.1 or A15Q_RS12310

14. myristoyl-lipoteichoic acid synthesis (n=24), linked, N-acetylglucosamine substituted (TECA5S140), EC 2.7.8.-
   Myristoyllipoteichoic acid (n=24), linked, unsubstituted + 24 UDP-N-acetyl-alpha-D-glucosamine(2-) ⇌ 24 proton + Myristoyllipoteichoic acid (n=24), linked, N-acetyl-D-glucosamine + 24 UDP  (cytosol)
   Genes: A15Q_RS03095

15. palmitoyl-lipoteichoic acid synthesis (n=24), linked, N-acetylglucosamine substituted (TECA5S160), EC 2.7.8.-
   Palmitoyllipoteichoic acid (n=24), linked, unsubstituted + 24 UDP-N-acetyl-alpha-D-glucosamine(2-) ⇌ 24 proton + Palmitoyllipoteichoic acid (n=24), linked, N-acetyl-D-glucosamine + 24 UDP  (cytosol)
   Genes: A15Q_RS03095

16. stearoyl-lipoteichoic acid synthesis (n=24), linked, N-acetylglucosamine substituted (TECA5S180), EC 2.7.8.-
   Stearoyllipoteichoic acid (n=24), linked, unsubstituted + 24 UDP-N-acetyl-alpha-D-glucosamine(2-) ⇌ 24 proton + Stearoyllipoteichoic acid (n=24), linked, N-acetyl-D-glucosamine + 24 UDP  (cytosol)
   Genes: A15Q_RS03095

17. anteisopentadecanoyl-lipoteichoic acid synthesis (n=24), linked, N-acetylglucosamine substituted (TECA5SAI15), EC 2.7.8.-
   Anteisopentadecanoyllipoteichoic acid (n=24), linked, unsubstituted + 24 UDP-N-acetyl-alpha-D-glucosamine(2-) ⇌ Anteisopentadecanoyllipoteichoic acid (n=24), linked, N-acetyl-D-glucosamine + 24 proton + 24 UDP  (cytosol)
   Genes: A15Q_RS03095

18. anteisoheptadecanoyl-lipoteichoic acid synthesis (n=24), linked, N-acetylglucosamine substituted (TECA5SAI17), EC 2.7.8.-
   Anteisoheptadecanoyllipoteichoic acid (n=24), linked, unsubstituted + 24 UDP-N-acetyl-alpha-D-glucosamine(2-) ⇌ Anteisoheptadecanoyllipoteichoic acid (n=24), linked, N-acetyl-D-glucosamine + 24 proton + 24 UDP  (cytosol)
   Genes: A15Q_RS03095

19. isotetradecanoyl-lipoteichoic acid synthesis (n=24), linked, N-acetylglucosamine substituted (TECA5SI14), EC 2.7.8.-
   Isotetradecanoyllipoteichoic acid (n=24), linked, unsubstituted + 24 UDP-N-acetyl-alpha-D-glucosamine(2-) ⇌ 24 proton + Isotetradecanoyllipoteichoic acid (n=24), linked, N-acetyl-D-glucosamine + 24 UDP  (cytosol)
   Genes: A15Q_RS03095

20. isopentadecanoyl-lipoteichoic acid synthesis (n=24), linked, N-acetylglucosamine substituted (TECA5SI15), EC 2.7.8.-
   Isopentadecanoyllipoteichoic acid (n=24), linked, unsubstituted + 24 UDP-N-acetyl-alpha-D-glucosamine(2-) ⇌ 24 proton + Isopentadecanoyllipoteichoic acid (n=24), linked, N-acetyl-D-glucosamine + 24 UDP  (cytosol)
   Genes: A15Q_RS03095

21. isohexadecanoyl-lipoteichoic acid synthesis (n=24), linked, N-acetylglucosamine substituted (TECA5SI16), EC 2.7.8.-
   Isohexadecanoyllipoteichoic acid (n=24), linked, unsubstituted + 24 UDP-N-acetyl-alpha-D-glucosamine(2-) ⇌ 24 proton + Isohexadecanoyllipoteichoic acid (n=24), linked, N-acetyl-D-glucosamine + 24 UDP  (cytosol)
   Genes: A15Q_RS03095

22. isoheptadecanoyl-lipoteichoic acid synthesis (n=24), linked, N-acetylglucosamine substituted (TECA5SI17), EC 2.7.8.-
   Isoheptadecanoyllipoteichoic acid (n=24), linked, unsubstituted + 24 UDP-N-acetyl-alpha-D-glucosamine(2-) ⇌ 24 proton + Isoheptadecanoyllipoteichoic acid (n=24), linked, N-acetyl-D-glucosamine + 24 UDP  (cytosol)
   Genes: A15Q_RS03095

23. teichuronic acid n=45 unlinked GalNAc-GlcA repeated (TEICH45)
   45 UDP-N-acetyl-D-galactosamine(2-) + 45 UDP-D-glucuronate ⇌ 45 proton + teichuronic acid (GlcA + GalNac, 45 repeating unit) + 45 UDP + 45 UMP  (cytosol)
   Genes: unknown genes and A15Q_RS12315

24. UDP-N-acetylenolpyruvoylglucosamine reductase (UAPGR), EC 1.1.1.158
   proton + Nicotinamide adenine dinucleotide phosphate - reduced + UDP-N-acetyl-3-O-(1-carboxyvinyl)-D-glucosamine → Nicotinamide adenine dinucleotide phosphate + UDP-N-acetylmuramate  (cytosol)
   Genes: A15Q_RS02150 or WP_001016652.1

25. UDP-N-acetylmuramoyl-L-alanine synthetase (UAMAS), EC 6.3.2.8
   L-alanine + ATP + UDP-N-acetylmuramate → ADP + proton + hydrogenphosphate + UDP-N-acetylmuramoyl-L-alanine  (cytosol)
   Genes: A15Q_RS22945 or (WP_000044833.1 or WP_000919226.1)

26. UDP-N-acetylmuramoyl-L-alanyl-D-glutamate synthetase (UAMAGS), EC 6.3.2.9
   ATP + D-Glutamate + UDP-N-acetylmuramoyl-L-alanine → ADP + proton + hydrogenphosphate + UDP-N-acetylmuramoyl-L-alanyl-D-glutamate  (cytosol)
   Genes: A15Q_RS22960

27. UDP-N-acetylmuramoyl-L-alanyl-D-glutamate:L-lysine ligase (AMAGLL)
   ATP + L-lysine + UDP-N-acetylmuramoyl-L-alanyl-D-glutamate ⇌ ADP + proton + hydrogenphosphate + UDP-N-acetylmuramoyl-L-alanyl-alpha-D-glutamyl-L-lysine  (cytosol)
   Genes: WP_000192751.1 or A15Q_RS08000

28. UDP-N-acetylmuramoyl-L-alanyl-D-glutamyl-meso-2,6-diaminopimelate synthetase (UAAGDS), EC 6.3.2.13
   meso-2,6-Diaminoheptanedioate + ATP + UDP-N-acetylmuramoyl-L-alanyl-D-glutamate → ADP + proton + hydrogenphosphate + UDP-N-acetylmuramoyl-L-alanyl-D-gamma-glutamyl-meso-2,6-diaminopimelate  (cytosol)
   Genes: A15Q_RS22975

29. UDP-N-acetylmuramoyl-L-alanyl-D-glutamyl-meso-2,6-diaminopimeloyl-D-alanyl-D-alanine synthetase (UGMDDS), EC 6.3.2.15
   D-Alanyl-D-alanine + ATP + UDP-N-acetylmuramoyl-L-alanyl-D-gamma-glutamyl-meso-2,6-diaminopimelate → ADP + proton + hydrogenphosphate + UDP-N-acetylmuramoyl-L-alanyl-D-glutamyl-meso-2,6-diaminopimeloyl-D-alanyl-D-alanine  (cytosol)

30. phospho-N-acetylmuramoyl-pentapeptide-transferase (meso-2,6-diaminopimelate) (PAPPT3), EC 2.7.8.13
   Undecaprenyl phosphate + UDP-N-acetylmuramoyl-L-alanyl-D-glutamyl-meso-2,6-diaminopimeloyl-D-alanyl-D-alanine → Undecaprenyl-diphospho-N-acetylmuramoyl-L-alanyl-D-glutamyl-meso-2,6-diaminopimeloyl-D-alanyl-D-alanine + UMP  (cytosol)
   Genes: A15Q_RS22965 or WP_000964122.1

31. UDP-N-acetylglucosamine-N-acetylmuramyl-(pentapeptide)pyrophosphoryl-undecaprenol N-acetylglucosamine transferase (UAGPT3), EC 2.4.1.227
   UDP-N-acetyl-alpha-D-glucosamine(2-) + Undecaprenyl-diphospho-N-acetylmuramoyl-L-alanyl-D-glutamyl-meso-2,6-diaminopimeloyl-D-alanyl-D-alanine → proton + Undecaprenyl-diphospho-N-acetylmuramoyl-(N-acetylglucosamine)-L-ala-D-glu-meso-2,6-diaminopimeloyl-D-ala-D-ala + UDP  (cytosol)
   Genes: A15Q_RS22950 or WP_000016559.1

32. glutamine synthetase (uaagmda) (GLNSP3), EC 6.3.1.2
   ATP + Ammonium + Undecaprenyl-diphospho-N-acetylmuramoyl-(N-acetylglucosamine)-L-ala-D-glu-meso-2,6-diaminopimeloyl-D-ala-D-ala → ADP + proton + hydrogenphosphate + Undecaprenyl-diphospho-N-acetylmuramoyl-(N-acetylglucosamine)-L-alanyl-D-glutaminyl-meso-2,6-diaminopimeloyl-D-alanyl-D-alanine  (cytosol)
   Genes: A15Q_RS02675

33. Peptidoglycan subunit synthesis (PEPGLY)
   Peptidoglycan polymer (n-1 subunits) + proton + Undecaprenyl-diphospho-N-acetylmuramoyl-(N-acetylglucosamine)-L-ala-D-glu-meso-2,6-diaminopimeloyl-D-ala-D-ala → Peptidoglycan polymer (n subunits) + Carbon dioxide + Undecaprenyl diphosphate  (cytosol)
   Genes: A15Q_RS05270 or A15Q_RS22665

34. undecaprenyl-diphosphatase (UDCPDP), EC 3.6.1.27
   Water + Undecaprenyl diphosphate → proton + hydrogenphosphate + Undecaprenyl phosphate  (cytosol)
   Genes: WP_001305111.1 or WP_001309379.1 or A15Q_RS06790

35. UDP-N-acetylglucosamine:undecaprenylphosphate N-acetylglucosamine -1-phosphate transferase (ACGAMT), EC 2.7.8.33
   UDP-N-acetyl-alpha-D-glucosamine(2-) + Undecaprenyl phosphate → UMP + Undecaprenyl diphospho N-acetyl-glucosamine  (cytosol)
   Genes: A15Q_RS03095

36. phospho-N-acetylmuramoyl-pentapeptide-transferase (gamma-glutamate) (PAPPT2), EC 2.7.8.13
   UDP-N-acetylmuramoyl-L-alanyl-gamma-D-glutamyl-L-lysyl-D-alanyl-D-alanine + Undecaprenyl phosphate → Undecaprenyl-diphospho-N-acetylmuramoyl-L-alanyl-gamma-D-glutamyl-L-lysyl-D-alanyl-D-alanine + UMP  (cytosol)
   Genes: WP_000964122.1 or A15Q_RS22965

37. UDP-N-acetylglucosamine-N-acetylmuramyl-(pentapeptide)pyrophosphoryl-undecaprenol N-acetylglucosamine transferase (UAGPT2), EC 2.4.1.227
   Undecaprenyl-diphospho-N-acetylmuramoyl-L-alanyl-gamma-D-glutamyl-L-lysyl-D-alanyl-D-alanine + UDP-N-acetyl-alpha-D-glucosamine(2-) → proton + Undecaprenyl-diphospho-N-acetylmuramoyl-(N-acetylglucosamine)-L-alanyl-gamma-D-glutamyl-L-lysyl-D-alanyl-D-alanine + UDP  (cytosol)
   Genes: A15Q_RS22950 or WP_000016559.1

38. glutamine synthetase (uaaGgla) (GLNSP2), EC 6.3.1.2
   ATP + Ammonium + Undecaprenyl-diphospho-N-acetylmuramoyl-(N-acetylglucosamine)-L-alanyl-gamma-D-glutamyl-L-lysyl-D-alanyl-D-alanine → ADP + proton + hydrogenphosphate + Undecaprenyl-diphospho-N-acetylmuramoyl-(N-acetylglucosamine)-L-alanyl-D-isoglutaminyl-L-lysyl-D-alanyl-D-alanine  (cytosol)
   Genes: A15Q_RS02675

39. Undecaprenyl diphosphate synthase (UDCPDPS), EC 2.5.1.31
   Farnesyl diphosphate + 8 Isopentenyl diphosphate → 8 Diphosphate + Undecaprenyl diphosphate  (cytosol)
   Genes: A15Q_RS22550

40. URFGTT, EC 2.1.1.-
   2-Octaprenyl-6-methoxy-1,4-benzoquinone + S-Adenosyl-L-methionine → 2-Octaprenyl-3-methyl-6-methoxy-1,4-benzoquinone + S-Adenosyl-L-homocysteine + proton  (cytosol)
   Genes: 1181754.3.4529_13.peg